One subsystem of . (ModelSEED/MicrobiomeNotebooks), a genome-scale metabolic model of an organism or community that the file does not name: 19 reactions and 32 genes.
The model file names no subsystems; reactions are grouped by the subsystem or pathway that their identifiers have in BiGG, VMH, KEGG or MetaCyc, so a group may be only a fragment of its pathway.

reaction | equation | compartment | EC | gene rule | PMID
CDPglucose 4,6-hydro-lyase | CDP-glucose -> H2O + CDP-4-dehydro-6-deoxy-D-glucose | cytosol | 4.2.1.45 | MHBJAE_16580 or MHBJAE_21120 | -
N-Acetylneuraminate pyruvate-lyase (N-acetyl-D-mannosamine-forming) | Neu5Ac <-> Pyruvate + N-Acetyl-D-mannosamine | cytosol | 2.7.1.59, 4.1.3.3, 4.2.1.66 | MHBJAE_00450 or MHBJAE_10775 | -
N-acetyl-D-glucosamine 2-epimerase | N-Acetyl-D-glucosamine <-> N-Acetyl-D-mannosamine | cytosol | 2.7.1.59, 5.1.3.8 | MHBJAE_10780 | -
CTP:N-acetylneuraminate cytidylyltransferase | CTP + Neu5Ac -> PPi + H+ + CMP-N-acetylneuraminate | cytosol | 2.7.7.43 | MHBJAE_01005 | -
CDP-3,6-dideoxy-D-glucose 2-epimerase | CDPparatose <-> CDPtyvelose | cytosol | 5.1.3.10 | MHBJAE_21110 | -
N-acetylmuramate 6-phosphate hydro-lyase (N-acetyl-D-glucosamine 6-phosphate forming) | H2O + MurNAc 6-phosphate <-> H+ + D-Lactate + N-Acetyl-D-glucosamine 6-phosphate | cytosol | 4.2.1.126 | MHBJAE_05275 | -
N-Acetyl-D-glucosamine-6-phosphate amidohydrolase | H2O + N-Acetyl-D-glucosamine 6-phosphate <-> Acetate + D-Glucosamine phosphate | cytosol | 3.5.1.25 | MHBJAE_17385 or MHBJAE_18385 | -
D-glucosamine-6-phosphate aminohydrolase (ketol isomerizing) | H2O + D-Glucosamine phosphate -> NH3 + D-fructose-6-phosphate | cytosol | 3.5.99.6 | MHBJAE_07795 or MHBJAE_18390 | -
D-Glucosamine 1-phosphate 1,6-phosphomutase | D-Glucosamine1-phosphate <-> D-Glucosamine phosphate | cytosol | 5.4.2.10 | MHBJAE_00250 | -
N-Acetyl-D-glucosamine 1-phosphate 1,6-phosphomutase | N-Acetyl-D-glucosamine 6-phosphate -> N-Acetyl-D-glucosamine1-phosphate | cytosol | 5.4.2.3 | - | -
UTP:N-acetyl-alpha-D-glucosamine-1-phosphate uridylyltransferase | UTP + N-Acetyl-D-glucosamine1-phosphate -> PPi + UDP-N-acetylglucosamine | cytosol | 2.7.7.23 | - | -
UDP-N-acetyl-D-glucosamine 2-epimerase | H2O + UDP-N-acetylglucosamine -> UDP + N-Acetyl-D-mannosamine | cytosol | 3.2.1.183, 5.1.3.14 | MHBJAE_00370 or MHBJAE_03150 or MHBJAE_09435 or MHBJAE_11410 or MHBJAE_11695 | -
UDP-N-acetyl-D-glucosamine 4-epimerase | UDP-N-acetylglucosamine <-> UDP-N-acetyl-D-galactosamine | cytosol | 5.1.3.2, 5.1.3.7 | MHBJAE_21065 | -
UDP-N-acetyl-D-glucosamine 2-epimerase | UDP-N-acetylglucosamine <-> UDP-N-acetyl-D-mannosamine | cytosol | 5.1.3.14 | MHBJAE_00370 or MHBJAE_03150 or MHBJAE_09435 or MHBJAE_11410 or MHBJAE_11695 | -
UDP-N-acetyl-D-mannosamine:NAD+ 1-oxidoreductase | H2O + 2 NAD + UDP-N-acetyl-D-mannosamine <-> 2 NADH + 3 H+ + UDP-N-acetyl-D-mannosaminouronate | cytosol | 1.1.1.-, 1.1.1.336 | MHBJAE_00375 or MHBJAE_03155 or MHBJAE_11405 or MHBJAE_00375 or MHBJAE_03155 or MHBJAE_11405 | -
Phosphoenolpyruvate:UDP-N-acetyl-D-glucosamine 1-carboxyvinyl-transferase | UDP-N-acetylglucosamine + Phosphoenolpyruvate -> Phosphate + UDP-N-acetylglucosamine enolpyruvate | cytosol | 2.5.1.7 | MHBJAE_21290 | -
UDP-N-acetylmuramate:NADP+ oxidoreductase | NADP + UDP-MurNAc <-> NADPH + H+ + UDP-N-acetylglucosamine enolpyruvate | cytosol | 1.1.1.158, 1.3.1.98 | MHBJAE_17960 or MHBJAE_17960 | -
UDP-N-acetyl-D-glucosamine:NAD+ 6-oxidoreductase | H2O + 2 NAD + UDP-N-acetylglucosamine <-> 2 NADH + 3 H+ + UDP-N-acetyl-D-glucosaminouronate | cytosol | 1.1.1.136 | MHBJAE_22480 | -
chitobiose N-acetylglucosaminohydrolase | H2O + Chitobiose -> 2 N-Acetyl-D-glucosamine | cytosol | 3.2.1.52 | MHBJAE_05090 or MHBJAE_08035 or MHBJAE_14000 or MHBJAE_19055 or MHBJAE_19105 or MHBJAE_05930 or MHBJAE_05935 or MHBJAE_14000 | -

Subsystem: Amino sugar and nucleotide sugar metabolism